One subsystem of P1_H8 (Mvgnu/glyclact), a genome-scale metabolic model of an organism or community that the file does not name: 9 reactions and 3 genes.
The model file names no subsystems; reactions are grouped by the subsystem or pathway that their identifiers have in BiGG, VMH, KEGG or MetaCyc, so a group may be only a fragment of its pathway.

reaction | equation | compartment | EC | gene rule | PMID
4 hydroxyphenylacetate 3 monooxygenase nadh | 4 Hydroxyphenylacetic acid C8H8O3 + H+ + NADH + O2 → 3-4-Dihydroxyphenylacetate + H2O + NAD+ | cytosol | 1.14.14.9 | - | -
3 4 dihydroxyphenylacetate 2 3 dioxygenase | 3-4-Dihydroxyphenylacetate + O2 → 2-Hydroxy-5-carboxymethylmuconate-Semialdehyde + H+ | cytosol | 1.13.11.15 | - | -
4 carboxy 2 hydroxymuconate 6 semialdehyde dehydrogenase | 2-Hydroxy-5-carboxymethylmuconate-Semialdehyde + H2O + NAD+ → 5-Carboxymethyl-2-hydroxymuconate + 2 H+ + NADH | cytosol | 1.1.1.312, 1.2.1.60 | - | -
5 carboxymethyl 2 hydroxymuconate delta isomerase | 5-Carboxymethyl-2-hydroxymuconate → 5-Carboxy-2-oxohept-3-enedioate | cytosol | 5.3.3.10 | - | -
5 carboxy 2 oxohept 3 enedioate decarboxylation | 5-Carboxy-2-oxohept-3-enedioate + H+ → 2-Hydroxyhepta-2-4-dienedioate + CO2 | cytosol | - | BDPDOBOL_01279 | -
2hh24dd hydratase | 2-Hydroxyhepta-2-4-dienedioate + H2O → 4-Hydroxy-2-ketopimelate | cytosol | - | - | -
4h2kpi Lyase | 4-Hydroxy-2-ketopimelate → Pyruvate + Succinic semialdehyde | cytosol | 4.1.2.52 | BDPDOBOL_02282 | -
4 hydroxyphenylacetate 3 monooxygenase nadh | 4-Hydroxyphenylacetate + H+ + NADH + O2 → 3-4-Dihydroxyphenylacetate + H2O + NAD+ | cytosol | 1.14.14.9 | BDPDOBOL_00524 | -
3 4 dihydroxyphenylacetate 2 3 dioxygenase | 3-4-Dihydroxyphenylacetate + O2 → 2-Hydroxy-5-carboxymethylmuconate-Semialdehyde + H+ | cytosol | 1.13.11.15 | - | -

Subsystem: 4 hydroxyphenylacetate catabolism